One subsystem of EMBL GEMs Bacteroides neonati MS4, a genome-scale metabolic model of Bacteroides neonati MS4: 117 reactions and 31 genes.
The model file names no subsystems; reactions are grouped by the subsystem or pathway that their identifiers have in BiGG, VMH, KEGG or MetaCyc, so a group may be only a fragment of its pathway.

- Acetoacetyl-ACP + H+ + NADPH <=> (3R)-3-Hydroxyacyl-[acyl-carrier protein] + NADP+ in the cytosol. 3-oxoacyl-[acyl-carrier-protein] reductase (n-C4:0) (EC 1.1.1.100), encoded by WP_042373423.1 or WP_042373593.1.
- (3R)-3-Hydroxyacyl-[acyl-carrier protein] => But-2-enoyl-[acyl-carrier protein] + H2O in the cytosol. 3-hydroxyacyl-[acyl-carrier-protein] dehydratase (n-C4:0) (EC 4.2.1.58), no gene assigned.
- But-2-enoyl-[acyl-carrier protein] + H+ + NADH => Butyryl-ACP (n-C4:0ACP) + NAD+ in the cytosol. Enoyl-[acyl-carrier-protein] reductase (NADH) (n-C4:0) (EC 2.3.1.-), encoded by WP_042367835.1 or WP_042368626.1.
- Butyryl-ACP (n-C4:0ACP) + H+ + Malonyl-[acyl-carrier protein] => 3-Oxohexanoyl-[acyl-carrier protein] + Acyl carrier protein + CO2 in the cytosol. 3-oxoacyl-[acyl-carrier-protein] synthase (n-C6:0) (EC 2.3.1.86), encoded by WP_042367113.1 or WP_042373425.1 or WP_042373439.1.
- 3-Oxohexanoyl-[acyl-carrier protein] + H+ + NADPH <=> (R)-3-Hydroxyhexanoyl-[acyl-carrier protein] + NADP+ in the cytosol. 3-oxoacyl-[acyl-carrier-protein] reductase (n-C6:0) (EC 2.3.1.86), encoded by WP_042373423.1 or WP_042373593.1.
- (R)-3-Hydroxyhexanoyl-[acyl-carrier protein] => H2O + Trans-Hex-2-enoyl-[acyl-carrier protein] in the cytosol. 3-hydroxyacyl-[acyl-carrier-protein] dehydratase (n-C6:0) (EC 4.2.1.59), no gene assigned.
- H+ + NADH + Trans-Hex-2-enoyl-[acyl-carrier protein] => Hexanoyl-ACP (n-C6:0ACP) + NAD+ in the cytosol. Enoyl-[acyl-carrier-protein] reductase (NADH) (n-C6:0) (EC 2.3.1.-), encoded by WP_042367835.1 or WP_042368626.1.
- H+ + Hexanoyl-ACP (n-C6:0ACP) + Malonyl-[acyl-carrier protein] => 3-Oxooctanoyl-[acyl-carrier protein] + Acyl carrier protein + CO2 in the cytosol. 3-oxoacyl-[acyl-carrier-protein] synthase (n-C8:0) (EC 2.3.1.86), encoded by WP_042367113.1 or WP_042373425.1 or WP_042373439.1.
- 3-Oxooctanoyl-[acyl-carrier protein] + H+ + NADPH <=> (R)-3-Hydroxyoctanoyl-[acyl-carrier protein] + NADP+ in the cytosol. 3-oxoacyl-[acyl-carrier-protein] reductase (n-C8:0) (EC 2.3.1.86), encoded by WP_042373423.1 or WP_042373593.1.
- (R)-3-Hydroxyoctanoyl-[acyl-carrier protein] => H2O + Trans-Oct-2-enoyl-[acyl-carrier protein] in the cytosol. 3-hydroxyacyl-[acyl-carrier-protein] dehydratase (n-C8:0) (EC 4.2.1.59), no gene assigned.
- H+ + NADH + Trans-Oct-2-enoyl-[acyl-carrier protein] => NAD+ + Octanoyl-ACP (n-C8:0ACP) in the cytosol. Enoyl-[acyl-carrier-protein] reductase (NADH) (n-C8:0) (EC 2.3.1.-), encoded by WP_042367835.1 or WP_042368626.1.
- H+ + Malonyl-[acyl-carrier protein] + Octanoyl-ACP (n-C8:0ACP) => 3-Oxodecanoyl-[acyl-carrier protein] + Acyl carrier protein + CO2 in the cytosol. 3-oxoacyl-[acyl-carrier-protein] synthase (n-C10:0) (EC 2.3.1.86), encoded by WP_042367113.1 or WP_042373425.1 or WP_042373439.1.
- 3-Oxodecanoyl-[acyl-carrier protein] + H+ + NADPH <=> (R)-3-Hydroxydecanoyl-[acyl-carrier protein] + NADP+ in the cytosol. 3-oxoacyl-[acyl-carrier-protein] reductase (n-C10:0) (EC 2.3.1.86), encoded by WP_042373423.1 or WP_042373593.1.
- (R)-3-Hydroxydecanoyl-[acyl-carrier protein] => H2O + Trans-Dec-2-enoyl-[acyl-carrier protein] in the cytosol. 3-hydroxyacyl-[acyl-carrier-protein] dehydratase (n-C10:0) (EC 4.2.1.59), no gene assigned.
- H+ + NADH + Trans-Dec-2-enoyl-[acyl-carrier protein] => Decanoyl-ACP (n-C10:0ACP) + NAD+ in the cytosol. Enoyl-[acyl-carrier-protein] reductase (NADH) (n-C10:0) (EC 2.3.1.-), encoded by WP_042367835.1 or WP_042368626.1.
- Decanoyl-ACP (n-C10:0ACP) + H+ + Malonyl-[acyl-carrier protein] => 3-Oxododecanoyl-[acyl-carrier protein] + Acyl carrier protein + CO2 in the cytosol. 3-oxoacyl-[acyl-carrier-protein] synthase (n-C12:0) (EC 2.3.1.86), encoded by WP_042367113.1 or WP_042373425.1 or WP_042373439.1.
- 3-Oxododecanoyl-[acyl-carrier protein] + H+ + NADPH <=> (R)-3-Hydroxydodecanoyl-[acyl-carrier protein] + NADP+ in the cytosol. 3-oxoacyl-[acyl-carrier-protein] reductase (n-C12:0) (EC 2.3.1.86), encoded by WP_042373423.1 or WP_042373593.1.
- (R)-3-Hydroxydodecanoyl-[acyl-carrier protein] => H2O + Trans-Dodec-2-enoyl-[acyl-carrier protein] in the cytosol. 3-hydroxyacyl-[acyl-carrier-protein] dehydratase (n-C12:0) (EC 4.2.1.59), no gene assigned.
- H+ + NADH + Trans-Dodec-2-enoyl-[acyl-carrier protein] => Dodecanoyl-ACP (n-C12:0ACP) + NAD+ in the cytosol. Enoyl-[acyl-carrier-protein] reductase (NADH) (n-C12:0) (EC 2.3.1.-), encoded by WP_042367835.1 or WP_042368626.1.
- Dodecanoyl-ACP (n-C12:0ACP) + H+ + Malonyl-[acyl-carrier protein] => 3-Oxotetradecanoyl-[acyl-carrier protein] + Acyl carrier protein + CO2 in the cytosol. 3-oxoacyl-[acyl-carrier-protein] synthase (n-C14:0) (EC 2.3.1.86), encoded by WP_042367113.1 or WP_042373425.1 or WP_042373439.1.
- 3-Oxotetradecanoyl-[acyl-carrier protein] + H+ + NADPH <=> (R)-3-Hydroxytetradecanoyl-[acyl-carrier protein] + NADP+ in the cytosol. 3-oxoacyl-[acyl-carrier-protein] reductase (n-C14:0) (EC 2.3.1.86), encoded by WP_042373423.1 or WP_042373593.1.
- (R)-3-Hydroxytetradecanoyl-[acyl-carrier protein] => H2O + Trans-Tetradec-2-enoyl-[acyl-carrier protein] in the cytosol. 3-hydroxyacyl-[acyl-carrier-protein] dehydratase (n-C14:0) (EC 4.2.1.59), no gene assigned.
- H+ + NADH + Trans-Tetradec-2-enoyl-[acyl-carrier protein] => Myristoyl-ACP (n-C14:0ACP) + NAD+ in the cytosol. Enoyl-[acyl-carrier-protein] reductase (NADH) (n-C14:0) (EC 2.3.1.-), encoded by WP_042367835.1 or WP_042368626.1.
- H+ + Malonyl-[acyl-carrier protein] + Myristoyl-ACP (n-C14:0ACP) => 3-Oxohexadecanoyl-[acyl-carrier protein] + Acyl carrier protein + CO2 in the cytosol. 3-oxoacyl-[acyl-carrier-protein] synthase (n-C16:0) (EC 2.3.1.86), encoded by WP_042367113.1 or WP_042373425.1 or WP_042373439.1.
- 3-Oxohexadecanoyl-[acyl-carrier protein] + H+ + NADPH <=> R-3-hydroxypalmitoyl-[acyl-carrier protein] + NADP+ in the cytosol. 3-oxoacyl-[acyl-carrier-protein] reductase (n-C16:0) (EC 2.3.1.86), encoded by WP_042373423.1 or WP_042373593.1.
- R-3-hydroxypalmitoyl-[acyl-carrier protein] => H2O + Trans-Hexadec-2-enoyl-[acyl-carrier protein] in the cytosol. 3-hydroxyacyl-[acyl-carrier-protein] dehydratase (n-C16:0) (EC 4.2.1.59), no gene assigned.
- H+ + NADH + Trans-Hexadec-2-enoyl-[acyl-carrier protein] => NAD+ + Palmitoyl-ACP (n-C16:0ACP) in the cytosol. Enoyl-[acyl-carrier-protein] reductase (NADH) (n-C16:0) (EC 1.3.1.9), encoded by WP_042367835.1 or WP_042368626.1.
- H+ + Malonyl-[acyl-carrier protein] + Palmitoyl-ACP (n-C16:0ACP) => 3-Oxooctadecanoyl-[acyl-carrier protein] + Acyl carrier protein + CO2 in the cytosol. 3-oxoacyl-[acyl-carrier-protein] synthase (n-C18:0) (EC 2.3.1.41), encoded by WP_042367113.1 or WP_042373425.1 or WP_042373439.1.
- 3-Oxooctadecanoyl-[acyl-carrier protein] + H+ + NADPH <=> (R)-3-Hydroxyoctadecanoyl-[acyl-carrier protein] + NADP+ in the cytosol. 3-oxoacyl-[acyl-carrier-protein] reductase (n-C18:0) (EC 1.1.1.100), encoded by WP_042373423.1 or WP_042373593.1.
- (R)-3-Hydroxyoctadecanoyl-[acyl-carrier protein] => H2O + Trans-octadec-2-enoyl-[acyl-carrier protein] in the cytosol. 3-hydroxyacyl-[acyl-carrier-protein] dehydratase (n-C18:0) (EC 4.2.1.61), no gene assigned.
- H+ + NADH + Trans-octadec-2-enoyl-[acyl-carrier protein] => NAD+ + Octadecanoyl-ACP (n-C18:0ACP) in the cytosol. Enoyl-[acyl-carrier-protein] reductase (NADH) (n-C18:0) (EC 1.3.1.9), encoded by WP_042367835.1 or WP_042368626.1.
- H+ + NADPH + Trans-octadec-2-enoyl-[acyl-carrier protein] => NADP+ + Octadecanoyl-ACP (n-C18:0ACP) in the cytosol. Enoyl-[acyl-carrier-protein] reductase (NADPH) (n-C18:0) (EC 1.3.1.10), encoded by WP_042368626.1.
- Acyl carrier protein + ATP + Tetradecanoate (n-C14:0) => AMP + Myristoyl-ACP (n-C14:0ACP) + Diphosphate in the cytosol. Acyl-[acyl-carrier-protein] synthetase (n-C14:0) (EC 6.2.1.20), encoded by WP_042370352.1.
- Acyl carrier protein + ATP + Tetradecenoate (n-C14:1) => AMP + Diphosphate + Cis-tetradec-7-enoyl-[acyl-carrier protein] (n-C14:1) in the cytosol. Acyl-[acyl-carrier-protein] synthetase  (n-C14:1) (EC 6.2.1.20), encoded by WP_042370352.1.
- H+ + Malonyl-[acyl-carrier protein] + Cis-tetradec-7-enoyl-[acyl-carrier protein] (n-C14:1) => 3-oxo-cis-palm-9-eoyl-[acyl-carrier protein] + Acyl carrier protein + CO2 in the cytosol. 3-oxoacyl-[acyl-carrier-protein] synthase (n-C16:1) (EC 2.3.1.41), encoded by WP_042367113.1 or WP_042373425.1 or WP_042373439.1.
- 3-oxo-cis-palm-9-eoyl-[acyl-carrier protein] + H+ + NADPH => (R)-3-hydroxy-cis-palm-9-eoyl-[acyl-carrier protein] + NADP+ in the cytosol. 3-oxoacyl-[acyl-carrier-protein] reductase (n-C16:1) (EC 1.1.1.100), encoded by WP_042373423.1 or WP_042373593.1.
- (R)-3-hydroxy-cis-palm-9-eoyl-[acyl-carrier protein] => H2O + Trans-3-cis-9-palmitoleoyl-[acyl-carrier protein] in the cytosol. 3-hydroxyacyl-[acyl-carrier-protein] dehydratase (n-C16:1) (EC 4.2.1.61), no gene assigned.
- H+ + NADH + Trans-3-cis-9-palmitoleoyl-[acyl-carrier protein] => Cis-hexadec-9-enoyl-[acyl-carrier protein] (n-C16:1) + NAD+ in the cytosol. Enoyl-[acyl-carrier-protein] reductase (NADH) (n-C16:1) (EC 1.3.1.9), encoded by WP_042367835.1 or WP_042368626.1.
- H+ + Cis-hexadec-9-enoyl-[acyl-carrier protein] (n-C16:1) + Malonyl-[acyl-carrier protein] => 3-oxo-cis-vacc-11-enoyl-[acyl-carrier protein] + Acyl carrier protein + CO2 in the cytosol. 3-oxoacyl-[acyl-carrier-protein] synthase (n-C18:1) (EC 2.3.1.179), encoded by WP_042367113.1 or WP_042373425.1 or WP_042373439.1.
- 3-oxo-cis-vacc-11-enoyl-[acyl-carrier protein] + H+ + NADPH => (R)-3-hydroxy-cis-vacc-11-enoyl-[acyl-carrier protein] + NADP+ in the cytosol. 3-oxoacyl-[acyl-carrier-protein] reductase (n-C18:1) (EC 1.1.1.100), encoded by WP_042373423.1 or WP_042373593.1.
- (R)-3-hydroxy-cis-vacc-11-enoyl-[acyl-carrier protein] => H2O + Trans-3-cis-11-vacceoyl-[acyl-carrier protein] in the cytosol. 3-hydroxyacyl-[acyl-carrier-protein] dehydratase (n-C18:1) (EC 4.2.1.61), no gene assigned.
- H+ + NADH + Trans-3-cis-11-vacceoyl-[acyl-carrier protein] => NAD+ + Cis-octadec-11-enoyl-[acyl-carrier protein] (n-C18:1) in the cytosol. Enoyl-[acyl-carrier-protein] reductase (NADH) (n-C18:1) (EC 1.3.1.9), encoded by WP_042367835.1 or WP_042368626.1.
- H+ + NADPH + Trans-3-cis-11-vacceoyl-[acyl-carrier protein] => NADP+ + Cis-octadec-11-enoyl-[acyl-carrier protein] (n-C18:1) in the cytosol. Enoyl-[acyl-carrier-protein] reductase (NADPH) (n-C18:1) (EC 1.3.1.10), encoded by WP_042368626.1.
- Acyl carrier protein + ATP + Hexadecanoate (n-C16:0) => AMP + Palmitoyl-ACP (n-C16:0ACP) + Diphosphate in the cytosol. Acyl-[acyl-carrier-protein] synthetase  (n-C16:0) (EC 6.2.1.20), encoded by WP_042370352.1.
- Acyl carrier protein + ATP + Hexadecenoate (n-C16:1) => AMP + Cis-hexadec-9-enoyl-[acyl-carrier protein] (n-C16:1) + Diphosphate in the cytosol. Acyl-[acyl-carrier-protein] synthetase  (n-C16:1), encoded by WP_042370352.1.
- Acyl carrier protein + ATP + Octadecenoate (n-C18:1) => AMP + Cis-octadec-11-enoyl-[acyl-carrier protein] (n-C18:1) + Diphosphate in the cytosol. Acyl-[acyl-carrier-protein] synthetase  (n-C18:1), encoded by WP_042370352.1.
- Acyl carrier protein + ATP + Octadecanoate (n-C18:0) => AMP + Octadecanoyl-ACP (n-C18:0ACP) + Diphosphate in the cytosol. Acyl-[acyl-carrier-protein] synthetase  (n-C18:0) (EC 6.2.1.20), encoded by WP_042370352.1.
- Acyl carrier protein + ATP + Dodecanoate (n-C12:0) => AMP + Dodecanoyl-ACP (n-C12:0ACP) + Diphosphate in the cytosol. Acyl-[acyl-carrier-protein] synthetase  (n-C12:0) (EC 6.2.1.), encoded by WP_042370352.1.
- Acyl carrier protein + ATP + Decanoate (n-C10:0) => AMP + Decanoyl-ACP (n-C10:0ACP) + Diphosphate in the cytosol. Acyl-[acyl-carrier-protein] synthetase  (n-C10:0) (EC 6.2.1.20), encoded by WP_042370352.1.
- Acyl carrier protein + ATP + Octanoate (n-C8:0) => AMP + Octanoyl-ACP (n-C8:0ACP) + Diphosphate in the cytosol. Acyl-[acyl-carrier-protein] synthetase  (n-C8:0) (EC 6.2.1.), encoded by WP_042370352.1.
- H2O + Octanoyl-ACP (n-C8:0ACP) => Acyl carrier protein + H+ + Octanoate (n-C8:0) in the cytosol. Fatty-acyl-ACP hydrolase (EC 3.1.2.21), no gene assigned.
- H+ + NADPH + Trans-3-cis-9-palmitoleoyl-[acyl-carrier protein] => Cis-hexadec-9-enoyl-[acyl-carrier protein] (n-C16:1) + NADP+ in the cytosol. Enoyl-[acyl-carrier-protein] reductase (NADPH) (n-C16:1) (EC 1.3.1.10), encoded by WP_042368626.1.
- H+ + NADPH + Trans-Hexadec-2-enoyl-[acyl-carrier protein] => NADP+ + Palmitoyl-ACP (n-C16:0ACP) in the cytosol. Enoyl-[acyl-carrier-protein] reductase (NADPH) (n-C16:0) (EC 1.3.1.10), encoded by WP_042368626.1.
- H+ + NADPH + Trans-Tetradec-2-enoyl-[acyl-carrier protein] => Myristoyl-ACP (n-C14:0ACP) + NADP+ in the cytosol. Enoyl-[acyl-carrier-protein] reductase (NADPH) (n-C14:0) (EC 2.3.1.86), encoded by WP_042368626.1.
- H+ + NADPH + Trans-Dodec-2-enoyl-[acyl-carrier protein] => Dodecanoyl-ACP (n-C12:0ACP) + NADP+ in the cytosol. Enoyl-[acyl-carrier-protein] reductase (NADPH) (n-C12:0) (EC 2.3.1.86), encoded by WP_042368626.1.
- H+ + NADPH + Trans-Dec-2-enoyl-[acyl-carrier protein] => Decanoyl-ACP (n-C10:0ACP) + NADP+ in the cytosol. Enoyl-[acyl-carrier-protein] reductase (NADPH) (n-C10:0) (EC 2.3.1.86), encoded by WP_042368626.1.
- Trans-Dec-2-enoyl-[acyl-carrier protein] <=> Cis-dec-3-enoyl-[acyl-carrier protein] (n-C10:1) in the cytosol. Trans-2-decenoyl-ACP isomerase, no gene assigned.
- Cis-dec-3-enoyl-[acyl-carrier protein] (n-C10:1) + H+ + Malonyl-[acyl-carrier protein] => 3-oxo-cis-dodec-5-enoyl-[acyl-carrier protein] + Acyl carrier protein + CO2 in the cytosol. 3-oxoacyl-[acyl-carrier-protein] synthase (n-C12:1) (EC 2.3.1.41), encoded by WP_042367113.1 or WP_042373425.1 or WP_042373439.1.
- 3-oxo-cis-dodec-5-enoyl-[acyl-carrier protein] + H+ + NADPH => (R)-3-hydroxy-cis-dodec-5-enoyl-[acyl-carrier protein] + NADP+ in the cytosol. 3-oxoacyl-[acyl-carrier-protein] reductase (n-C12:1) (EC 1.1.1.100), encoded by WP_042373423.1 or WP_042373593.1.
- (R)-3-hydroxy-cis-dodec-5-enoyl-[acyl-carrier protein] => H2O + Trans-3-cis-5-dodecenoyl-[acyl-carrier protein] in the cytosol. 3-hydroxyacyl-[acyl-carrier-protein] dehydratase (n-C12:1) (EC 4.2.1.61), no gene assigned.
- H+ + NADH + Trans-3-cis-5-dodecenoyl-[acyl-carrier protein] => Cis-dodec-5-enoyl-[acyl-carrier protein] (n-C12:1) + NAD+ in the cytosol. Enoyl-[acyl-carrier-protein] reductase (NADH) (n-C12:1) (EC 1.3.1.9), encoded by WP_042367835.1 or WP_042368626.1.
- Cis-dodec-5-enoyl-[acyl-carrier protein] (n-C12:1) + H+ + Malonyl-[acyl-carrier protein] => 3-oxo-cis-myristol-7-eoyl-[acyl-carrier protein] + Acyl carrier protein + CO2 in the cytosol. 3-oxoacyl-[acyl-carrier-protein] synthase (n-C14:1) (EC 2.3.1.41), encoded by WP_042367113.1 or WP_042373425.1 or WP_042373439.1.
- 3-oxo-cis-myristol-7-eoyl-[acyl-carrier protein] + H+ + NADPH => (R)-3-hydroxy-cis-myristol-7-eoyl-[acyl-carrier protein] + NADP+ in the cytosol. 3-oxoacyl-[acyl-carrier-protein] reductase (n-C14:1) (EC 1.1.1.100), encoded by WP_042373423.1 or WP_042373593.1.
- (R)-3-hydroxy-cis-myristol-7-eoyl-[acyl-carrier protein] => H2O + Trans-3-cis-7-myristoleoyl-[acyl-carrier protein] in the cytosol. 3-hydroxyacyl-[acyl-carrier-protein] dehydratase (n-C14:1) (EC 4.2.1.61), no gene assigned.
- H+ + NADH + Trans-3-cis-7-myristoleoyl-[acyl-carrier protein] => NAD+ + Cis-tetradec-7-enoyl-[acyl-carrier protein] (n-C14:1) in the cytosol. Enoyl-[acyl-carrier-protein] reductase (NADH) (n-C14:1) (EC 1.3.1.9), encoded by WP_042367835.1 or WP_042368626.1.
- H+ + NADPH + Trans-3-cis-7-myristoleoyl-[acyl-carrier protein] => NADP+ + Cis-tetradec-7-enoyl-[acyl-carrier protein] (n-C14:1) in the cytosol. Enoyl-[acyl-carrier-protein] reductase (NADPH) (n-C14:1) (EC 1.3.1.10), encoded by WP_042368626.1.
- H+ + NADPH + Trans-3-cis-5-dodecenoyl-[acyl-carrier protein] => Cis-dodec-5-enoyl-[acyl-carrier protein] (n-C12:1) + NADP+ in the cytosol. Enoyl-[acyl-carrier-protein] reductase (NADPH) (n-C12:1) (EC 1.3.1.10), encoded by WP_042368626.1.
- H+ + NADPH + Trans-Oct-2-enoyl-[acyl-carrier protein] => NADP+ + Octanoyl-ACP (n-C8:0ACP) in the cytosol. Enoyl-[acyl-carrier-protein] reductase (NADPH) (n-C8:0) (EC 2.3.1.86), encoded by WP_042368626.1.
- H+ + NADPH + Trans-Hex-2-enoyl-[acyl-carrier protein] => Hexanoyl-ACP (n-C6:0ACP) + NADP+ in the cytosol. Enoyl-[acyl-carrier-protein] reductase (NADPH) (n-C6:0) (EC 2.3.1.86), encoded by WP_042368626.1.
- But-2-enoyl-[acyl-carrier protein] + H+ + NADPH => Butyryl-ACP (n-C4:0ACP) + NADP+ in the cytosol. Enoyl-[acyl-carrier-protein] reductase (NADPH) (n-C4:0) (EC 2.3.1.86), encoded by WP_042368626.1.
- 2 D-Alanine + ATP <=> ADP + D-Alanyl-D-alanine + H+ + Phosphate in the cytosol. D-alanine-D-alanine ligase (reversible) (EC 6.3.2.4), encoded by WP_042370701.1.
- D-Alanyl-D-alanine + ATP + UDP-N-acetylmuramoyl-L-alanyl-D-gamma-glutamyl-meso-2,6-diaminopimelate => ADP + H+ + Phosphate + UDP-N-acetylmuramoyl-L-alanyl-D-glutamyl-meso-2,6-diaminopimeloyl-D-alanyl-D-alanine in the cytosol. UDP-N-acetylmuramoyl-L-alanyl-D-glutamyl-meso-2,6-diaminopimeloyl-D-alanyl-D-alanine synthetase (EC 6.3.2.10), encoded by WP_042370669.1.
- Undecaprenyl phosphate + UDP-N-acetylmuramoyl-L-alanyl-D-glutamyl-meso-2,6-diaminopimeloyl-D-alanyl-D-alanine => Undecaprenyl-diphospho-N-acetylmuramoyl-L-alanyl-D-glutamyl-meso-2,6-diaminopimeloyl-D-alanyl-D-alanine + UMP in the cytosol. Phospho-N-acetylmuramoyl-pentapeptide-transferase (meso-2,6-diaminopimelate) (EC 2.7.8.13), encoded by WP_042366982.1.
- UDP-N-acetyl-D-glucosamine + Undecaprenyl-diphospho-N-acetylmuramoyl-L-alanyl-D-glutamyl-meso-2,6-diaminopimeloyl-D-alanyl-D-alanine => H+ + Undecaprenyl-diphospho-N-acetylmuramoyl-(N-acetylglucosamine)-L-ala-D-glu-meso-2,6-diaminopimeloyl-D-ala-D-ala + UDP in the cytosol. UDP-N-acetylglucosamine-N-acetylmuramyl-(pentapeptide)pyrophosphoryl-undecaprenol N-acetylglucosamine transferase (EC 2.4.1.227), encoded by WP_042366986.1.
- Undecaprenyl-diphospho-N-acetylmuramoyl-(N-acetylglucosamine)-L-ala-D-glu-meso-2,6-diaminopimeloyl-D-ala-D-ala [cytosol] <=> Undecaprenyl-diphospho-N-acetylmuramoyl-(N-acetylglucosamine)-L-ala-D-glu-meso-2,6-diaminopimeloyl-D-ala-D-ala [extracellular space]. PBP substrate translocator, no gene assigned.
- ATP [cytosol] + CoA [cytosol] + Decanoate (n-C10:0) [periplasm] + H+ [periplasm] => AMP [cytosol] + Decanoyl-CoA (n-C10:0CoA) [cytosol] + H+ [cytosol] + Diphosphate [cytosol]. Fatty-acid-CoA ligase (decanoate transport via vectoral Co-A coupling), encoded by WP_042366567.1 or WP_042370352.1.
- Decanoyl-CoA (n-C10:0CoA) + H2O => CoA + Decanoate (n-C10:0) + H+ in the cytosol. Fatty-acid-CoA thioesterase (decanoate) (EC 3.1.2.2), no gene assigned.
- ATP [cytosol] + CoA [cytosol] + Dodecanoate (n-C12:0) [periplasm] + H+ [periplasm] => AMP [cytosol] + Dodecanoyl-CoA (n-C12:0CoA) [cytosol] + H+ [cytosol] + Diphosphate [cytosol]. Fatty-acid-CoA ligase (dodecanoate transport via vectoral Co-A coupling), encoded by WP_042366567.1 or WP_042370352.1.
- Dodecanoyl-CoA (n-C12:0CoA) + H2O => CoA + Dodecanoate (n-C12:0) + H+ in the cytosol. Fatty-acid-CoA thioesterase (dodecanoate) (EC 3.1.2.2), no gene assigned.
- ATP [cytosol] + CoA [cytosol] + H+ [periplasm] + Tetradecanoate (n-C14:0) [periplasm] => AMP [cytosol] + H+ [cytosol] + Diphosphate [cytosol] + Tetradecanoyl-CoA (n-C14:0CoA) [cytosol]. Fatty-acid-CoA ligase (tetradecanoate transport via vectoral Co-A coupling), encoded by WP_042366567.1 or WP_042370352.1.
- H2O + Tetradecanoyl-CoA (n-C14:0CoA) => CoA + H+ + Tetradecanoate (n-C14:0) in the cytosol. Fatty-acid-CoA thioesterase (tetradecanoate) (EC 3.1.2.2), no gene assigned.
- ATP [cytosol] + CoA [cytosol] + H+ [periplasm] + Tetradecenoate (n-C14:1) [periplasm] => AMP [cytosol] + H+ [cytosol] + Diphosphate [cytosol] + Tetradecenoyl-CoA (n-C14:1CoA) [cytosol]. Fatty-acid-CoA ligase (tetradecenoate transport via vectoral Co-A coupling), encoded by WP_042366567.1 or WP_042370352.1.
- H2O + Tetradecenoyl-CoA (n-C14:1CoA) => CoA + H+ + Tetradecenoate (n-C14:1) in the cytosol. Fatty-acid-CoA thioesterase (tetradecenoate), no gene assigned.
- ATP [cytosol] + CoA [cytosol] + H+ [periplasm] + Hexadecanoate (n-C16:0) [periplasm] => AMP [cytosol] + H+ [cytosol] + Palmitoyl-CoA (n-C16:0CoA) [cytosol] + Diphosphate [cytosol]. Fatty-acid-CoA ligase (hexadecanoate transport via vectoral Co-A coupling), encoded by WP_042366567.1 or WP_042370352.1.
- H2O + Palmitoyl-CoA (n-C16:0CoA) => CoA + H+ + Hexadecanoate (n-C16:0) in the cytosol. Fatty-acid-CoA thioesterase (hexadecanoate) (EC 3.1.2.22), no gene assigned.
- ATP [cytosol] + CoA [cytosol] + H+ [periplasm] + Hexadecenoate (n-C16:1) [periplasm] => AMP [cytosol] + H+ [cytosol] + Hexadecenoyl-CoA (n-C16:1CoA) [cytosol] + Diphosphate [cytosol]. Fatty-acid-CoA ligase (hexadecenoate transport via vectoral Co-A coupling), encoded by WP_042366567.1 or WP_042370352.1.
- H2O + Hexadecenoyl-CoA (n-C16:1CoA) => CoA + H+ + Hexadecenoate (n-C16:1) in the cytosol. Fatty-acid-CoA thioesterase (hexadecenoate), no gene assigned.
- ATP [cytosol] + CoA [cytosol] + H+ [periplasm] + Octadecanoate (n-C18:0) [periplasm] => AMP [cytosol] + H+ [cytosol] + Diphosphate [cytosol] + Stearoyl-CoA (n-C18:0CoA) [cytosol]. Fatty-acid-CoA ligase (octadecanoate transport via vectoral Co-A coupling), encoded by WP_042366567.1 or WP_042370352.1.
- H2O + Stearoyl-CoA (n-C18:0CoA) => CoA + H+ + Octadecanoate (n-C18:0) in the cytosol. Fatty-acid-CoA thioesterase (octadecanoate) (EC 3.1.2.2), no gene assigned.
- ATP [cytosol] + CoA [cytosol] + H+ [periplasm] + Octadecenoate (n-C18:1) [periplasm] => AMP [cytosol] + H+ [cytosol] + Octadecenoyl-CoA (n-C18:1CoA) [cytosol] + Diphosphate [cytosol]. Fatty-acid-CoA ligase (octadecenoate transport via vectoral Co-A coupling), encoded by WP_042366567.1 or WP_042370352.1.
- H2O + Octadecenoyl-CoA (n-C18:1CoA) => CoA + H+ + Octadecenoate (n-C18:1) in the cytosol. Fatty-acid-CoA thioesterase (octadecenoate), no gene assigned.
- ATP [cytosol] + CoA [cytosol] + H+ [periplasm] + Hexanoate (n-C6:0) [periplasm] => AMP [cytosol] + H+ [cytosol] + Hexanoyl-CoA (n-C6:0CoA) [cytosol] + Diphosphate [cytosol]. Fatty-acid-CoA ligase (hexanoate transport via vectoral Co-A coupling), encoded by WP_042366567.1 or WP_042370352.1.
- H2O + Hexanoyl-CoA (n-C6:0CoA) => CoA + H+ + Hexanoate (n-C6:0) in the cytosol. Fatty-acid-CoA thioesterase (hexanoate), no gene assigned.
- ATP [cytosol] + CoA [cytosol] + H+ [periplasm] + Octanoate (n-C8:0) [periplasm] => AMP [cytosol] + H+ [cytosol] + Octanoyl-CoA (n-C8:0CoA) [cytosol] + Diphosphate [cytosol]. Fatty-acid-CoA ligase (octanoate transport via vectoral Co-A coupling), encoded by WP_042366567.1 or WP_042370352.1.
- H2O + Octanoyl-CoA (n-C8:0CoA) => CoA + H+ + Octanoate (n-C8:0) in the cytosol. Fatty-acid-CoA thioesterase (octanoate), no gene assigned.
- CTP + D-Glucose 1-phosphate + H+ <=> Diphosphate + CDP-glucose in the cytosol. Alpha-D-glucose cytidylyltransferase (EC 2.7.7.33), no gene assigned.
- CDP-glucose => H2O + CDP-4-dehydro-6-deoxy-D-glucose in the cytosol. CDP glucose 4 6 dehydratase (EC 4.2.1.45), no gene assigned.
- H+ + NADH + CDP-4-dehydro-6-deoxy-D-glucose => H2O + NAD+ + CDP-4-dehydro-3-6-dideoxy-D-glucose in the cytosol. CDP 4 dehydro 6 deoxyglucose reductase, no gene assigned.
- H+ + NADH + CDP-4-dehydro-3-6-dideoxy-D-glucose => NAD+ + CDP-abequose in the cytosol. CDP abequose synthase, no gene assigned.
- DTTP + D-Glucose 1-phosphate + H+ => DTDPglucose + Diphosphate in the cytosol. Glucose-1-phosphate thymidylyltransferase (EC 2.7.7.24), encoded by WP_042371224.1.
- DTDPglucose => DTDP-4-dehydro-6-deoxy-D-glucose + H2O in the cytosol. DTDPglucose 4,6-dehydratase (EC 4.2.1.46), encoded by WP_042366411.1 or WP_042371226.1.
- DTDP-4-dehydro-6-deoxy-D-glucose => DTDP-4-dehydro-6-deoxy-L-mannose in the cytosol. DTDP-4-dehydrorhamnose 3,5-epimerase (EC 5.1.3.13), encoded by WP_042369687.1.
- DTDP-4-dehydro-6-deoxy-L-mannose + H+ + NADPH => DTDP-L-rhamnose + NADP+ in the cytosol. DTDP-4-dehydrorhamnose reductase (EC 1.1.1.133), encoded by WP_042369905.1 or WP_042372907.1.
- D-Fructose 6-phosphate + L-Glutamine => D-Glucosamine 6-phosphate + L-Glutamate in the cytosol. Glutamine-fructose-6-phosphate transaminase (EC 2.6.1.16), encoded by WP_042370008.1.
- D-Glutamate <=> L-Glutamate in the cytosol. Glutamate racemase (EC 5.1.1.3), encoded by WP_042370713.1.
- GDP + H+ + D-Mannose 1-phosphate => GDP-D-mannose + Phosphate in the cytosol. Mannose-1-phosphate guanylyltransferase (GDP) (EC 2.7.7.22), encoded by WP_042366699.1.
- H2O + 1D-myo-Inositol 1-phosphate => Myo-Inositol + Phosphate in the cytosol. Myo-inositol 1-phosphatase (EC 3.1.3.25), encoded by WP_042366620.1.
- Acetyl-CoA + Undecaprenyl diphosphate galactose-rhamnose-mannose-abequose => CoA + Undecaprenyl diphosphate galactose-rhamnose-mannose-abequose-acetyl in the cytosol. O-antigen Acetyl-Transferase, no gene assigned.
- N-Acetyl-D-glucosamine 1-phosphate + H+ + UTP => Diphosphate + UDP-N-acetyl-D-glucosamine in the cytosol. UDP-N-acetylglucosamine diphosphorylase (EC 2.7.7.23), no gene assigned.
- Phosphoenolpyruvate + UDP-N-acetyl-D-glucosamine => Phosphate + UDP-N-acetyl-3-O-(1-carboxyvinyl)-D-glucosamine in the cytosol. UDP-N-acetylglucosamine 1-carboxyvinyltransferase (EC 2.5.1.7), encoded by WP_042371242.1.
- H+ + NADPH + UDP-N-acetyl-3-O-(1-carboxyvinyl)-D-glucosamine => NADP+ + UDP-N-acetylmuramate in the cytosol. UDP-N-acetylenolpyruvoylglucosamine reductase (EC 1.3.1.98), encoded by WP_042372698.1.
- L-Alanine + ATP + UDP-N-acetylmuramate => ADP + H+ + Phosphate + UDP-N-acetylmuramoyl-L-alanine in the cytosol. UDP-N-acetylmuramoyl-L-alanine synthetase (EC 6.3.2.8), encoded by WP_042366988.1.
- ATP + D-Glutamate + UDP-N-acetylmuramoyl-L-alanine => ADP + H+ + Phosphate + UDP-N-acetylmuramoyl-L-alanyl-D-glutamate in the cytosol. UDP-N-acetylmuramoyl-L-alanyl-D-glutamate synthetase (EC 6.3.2.9), encoded by WP_042366984.1.
- Meso-2,6-Diaminoheptanedioate + ATP + UDP-N-acetylmuramoyl-L-alanyl-D-glutamate => ADP + H+ + Phosphate + UDP-N-acetylmuramoyl-L-alanyl-D-gamma-glutamyl-meso-2,6-diaminopimelate in the cytosol. UDP-N-acetylmuramoyl-L-alanyl-D-glutamyl-meso-2,6-diaminopimelate synthetase (EC 6.3.2.13), encoded by WP_042366980.1.
- H2O + Undecaprenyl diphosphate => H+ + Phosphate + Undecaprenyl phosphate in the cytosol. Undecaprenyl-diphosphatase, encoded by WP_042366326.1 or WP_042372780.1.
- H2O + Undecaprenyl diphosphate => H+ + Phosphate + Undecaprenyl phosphate in the extracellular space. Undecaprenyl-diphosphatase (periplasm), encoded by WP_042366326.1.
- H2O + 2 NAD+ + UDPglucose => 3 H+ + 2 NADH + UDP-D-glucuronate in the cytosol. UDPglucose 6-dehydrogenase (EC 1.1.1.22), encoded by WP_042369684.1.

Genes: WP_042373423.1, WP_042373593.1, WP_042367113.1, WP_042373425.1, WP_042373439.1, WP_042370352.1, WP_042370701.1, WP_042367835.1, WP_042368626.1, WP_042366567.1, WP_042371224.1, WP_042370008.1, WP_042370713.1, WP_042366699.1, WP_042366620.1, WP_042366982.1, WP_042369687.1, WP_042369905.1, WP_042372907.1, WP_042366411.1, WP_042371226.1, WP_042366980.1, WP_042371242.1, WP_042366986.1, WP_042366984.1, WP_042366988.1, WP_042372698.1, WP_042366326.1, WP_042372780.1, WP_042369684.1, WP_042370669.1

Subsystem: Cell Envelope Biosynthesis